# Glycerophospholipid metabolism - Kosakonia sp. CCTCC M2018092
KEGG pathway kot00564
Organism: Kosakonia sp. CCTCC M2018092 (Prokaryotes > Bacteria > Enterobacteria > Kosakonia)
Projected from a reference pathway through KEGG orthologs, so not all of it need apply to this organism.
Class: Metabolism > Lipid metabolism

## Phosphatidylethanolamine (PE) biosynthesis, PA => PS => PE (module M00093, complete in this genome)
(1) Phosphatidate => CDP-diacylglycerol. CTP + Phosphatidate <=> Diphosphate + CDP-diacylglycerol (R01799, EC 2.7.7.41). Catalysed by phosphatidate cytidylyltransferase: EH164_18185.
(2) CDP-diacylglycerol => Phosphatidylserine. CDP-diacylglycerol + L-Serine <=> CMP + Phosphatidylserine (R01800, EC 2.7.8.8). Catalysed by CDP-diacylglycerol---serine O-phosphatidyltransferase: EH164_05495; CDP-diacylglycerol---serine O-phosphatidyltransferase: EH164_03285.
(3) Phosphatidylserine => Phosphatidylethanolamine. Phosphatidylserine <=> Phosphatidylethanolamine + CO2 (R02055, EC 4.1.1.65). Catalysed by phosphatidylserine decarboxylase: psd (EH164_20220).

## Further reactions
* 1,2-Diacyl-sn-glycerol => Phosphatidate. ATP + 1,2-Diacyl-sn-glycerol <=> ADP + Phosphatidate (R02240, EC 2.7.1.107). Catalysed by diacylglycerol kinase (ATP): EH164_20785.
* Phosphatidylcholine => 1-Acyl-sn-glycero-3-phosphocholine. Phosphatidylcholine + H2O <=> 1-Acyl-sn-glycero-3-phosphocholine + Fatty acid (R01315, EC 3.1.1.4). Catalysed by phospholipase A1/A2: EH164_21395.
* Phosphatidylcholine => 2-Acyl-sn-glycero-3-phosphocholine. Phosphatidylcholine + H2O <=> 2-Acyl-sn-glycero-3-phosphocholine + Fatty acid (R01316, EC 3.1.1.32). Catalysed by phospholipase A1/A2: EH164_21395.
* sn-Glycero-3-phosphocholine => sn-Glycerol 3-phosphate + Choline. sn-Glycero-3-phosphocholine + H2O <=> Choline + sn-Glycerol 3-phosphate (R01030, EC 3.1.4.46). Catalysed by glycerophosphoryl diester phosphodiesterase: EH164_01430, EH164_07285.
* sn-Glycerol 3-phosphate <=> Glycerone phosphate. sn-Glycerol 3-phosphate + NAD+ <=> Glycerone phosphate + NADH + H+ (R00842, EC 1.1.1.94). Catalysed by glycerol-3-phosphate dehydrogenase (NAD(P)+): EH164_00610.
* 1-Acyl-sn-glycerol 3-phosphate => Phosphatidate. Phosphatidate + CoA <=> 1-Acyl-sn-glycerol 3-phosphate + Acyl-CoA (R02241, EC 2.3.1.51). Catalysed by 1-acyl-sn-glycerol-3-phosphate acyltransferase: EH164_03100.
* sn-Glycerol 3-phosphate <=> Glycerone phosphate. sn-Glycerol 3-phosphate + NADP+ <=> Glycerone phosphate + NADPH + H+ (R00844, EC 1.1.1.94). Catalysed by glycerol-3-phosphate dehydrogenase (NAD(P)+): EH164_00610.
* sn-Glycerol 3-phosphate <=> Glycerone phosphate. sn-Glycerol 3-phosphate + FAD <=> Glycerone phosphate + FADH2 (R00848, EC 1.1.5.3). Catalysed by glycerol-3-phosphate dehydrogenase: EH164_01480, EH164_07275; glycerol-3-phosphate dehydrogenase subunit B: glpB (EH164_07270); glycerol-3-phosphate dehydrogenase subunit C: glpC (EH164_07265).
* sn-Glycerol 3-phosphate => 1-Acyl-sn-glycerol 3-phosphate. sn-Glycerol 3-phosphate + Acyl-CoA <=> 1-Acyl-sn-glycerol 3-phosphate + CoA (R00851, EC 2.3.1.15). Catalysed by glycerol-3-phosphate O-acyltransferase: plsB (EH164_20790).
* sn-Glycerol 3-phosphate => 1-Acyl-sn-glycerol 3-phosphate. Acyl phosphate + sn-Glycerol 3-phosphate <=> 1-Acyl-sn-glycerol 3-phosphate + Orthophosphate (R12241, EC 2.3.1.275). Catalysed by acyl phosphate:glycerol-3-phosphate acyltransferase: plsY (EH164_02925).
* Phosphatidylserine => 2-Acyl-sn-glycero-3-phosphoserine. Phosphatidylserine + H2O <=> 2-Acyl-sn-glycero-3-phosphoserine + Fatty acid (R04034, EC 3.1.1.32). Catalysed by phospholipase A1/A2: EH164_21395.
* Phosphatidylethanolamine => 1-Acyl-sn-glycero-3-phosphoethanolamine. Phosphatidylethanolamine + H2O <=> 1-Acyl-sn-glycero-3-phosphoethanolamine + Fatty acid (R02053, EC 3.1.1.4). Catalysed by phospholipase A1/A2: EH164_21395.
* sn-Glycero-3-phosphoethanolamine => Ethanolamine + sn-Glycerol 3-phosphate. sn-Glycero-3-phosphoethanolamine + H2O <=> Ethanolamine + sn-Glycerol 3-phosphate (R01470, EC 3.1.4.46). Catalysed by glycerophosphoryl diester phosphodiesterase: EH164_01430, EH164_07285.
* Phosphatidylethanolamine => 2-Acyl-sn-glycero-3-phosphoethanolamine. Phosphatidylethanolamine + H2O <=> 2-Acyl-sn-glycero-3-phosphoethanolamine + Fatty acid (R02054, EC 3.1.1.32). Catalysed by phospholipase A1/A2: EH164_21395.
* 2-Acyl-sn-glycero-3-phosphoethanolamine => Phosphatidylethanolamine. Acyl-[acyl-carrier protein] + 2-Acyl-sn-glycero-3-phosphoethanolamine <=> Acyl-carrier protein + Phosphatidylethanolamine (R04864, EC 2.3.1.40). Catalysed by acyl-[acyl-carrier-protein]-phospholipid O-acyltransferase / long-chain-fatty-acid--[acyl-carrier-protein] ligase: EH164_03985.
* CDP-diacylglycerol => Phosphatidate. CDP-diacylglycerol + H2O <=> CMP + Phosphatidate (R01797, EC 3.6.1.26). Catalysed by CDP-diacylglycerol pyrophosphatase: EH164_21900.
* CDP-diacylglycerol => Phosphatidylglycerophosphate. CDP-diacylglycerol + sn-Glycerol 3-phosphate <=> CMP + Phosphatidylglycerophosphate (R01801, EC 2.7.8.5). Catalysed by CDP-diacylglycerol---glycerol-3-phosphate 3-phosphatidyltransferase: EH164_08840.
* Phosphatidylglycerophosphate => Phosphatidylglycerol. Phosphatidylglycerophosphate + H2O <=> Phosphatidylglycerol + Orthophosphate (R02029, EC 3.1.3.27). Catalysed by phosphatidylglycerophosphatase A: EH164_17085; phosphatidylglycerophosphatase B: EH164_10785; phosphatidylglycerophosphatase C: yfhb (EH164_05615).
* Phosphatidylglycerol => Cardiolipin. 2 Phosphatidylglycerol <=> Cardiolipin + Glycerol (R07390, EC 2.7.8.-). Catalysed by cardiolipin synthase A/B: cls (EH164_10650), clsB (EH164_15355).
* Phosphatidylglycerol => Cardiolipin. Phosphatidylglycerol + Phosphatidylethanolamine <=> Cardiolipin + Ethanolamine (R11062, EC 2.7.8.-). Catalysed by cardiolipin synthase C: EH164_14055.

## Other genes on the map
* EH164_21375: lysophospholipase L2 [K01048; EC 3.1.1.5]

## Compounds on the reference map, across all species
Acyl-CoA; L-Serine; Acetaldehyde; sn-Glycerol 3-phosphate; Glycerone phosphate; Choline; Phosphatidylcholine; Ethanolamine; CDP-diacylglycerol; CDP-choline; Phosphatidylglycerol; Ethanolamine phosphate; Phosphatidylethanolamine; Phosphatidate; CDP-glycerol; CDP-ethanolamine; Choline phosphate; sn-Glycerol 1-phosphate; 1,2-Diacyl-sn-glycerol; sn-Glycero-3-phosphocholine; 1-Acyl-sn-glycerol 3-phosphate; 1-Phosphatidyl-D-myo-inositol; N-Methylethanolamine phosphate; sn-Glycero-3-phosphoethanolamine; Phosphatidyl-N-methylethanolamine; Acetylcholine; Phosphatidylserine; Acylglycerone phosphate; 1-Acylglycerophosphoinositol; L-Serine-phosphoethanolamine; Phosphatidylglycerophosphate; 2-Acyl-sn-glycerol 3-phosphate; 1-Acyl-sn-glycero-3-phosphocholine; 2-Acyl-sn-glycero-3-phosphocholine; Phosphatidyl-N-dimethylethanolamine; 1-Acyl-sn-glycero-3-phosphoethanolamine; 3-(O-Geranylgeranyl)-sn-glycerol 1-phosphate; 2,3-Bis-(O-geranylgeranyl)-sn-glycerol 1-phosphate; 2-Acyl-sn-glycero-3-phosphoethanolamine; 2-Acyl-sn-glycero-3-phosphoserine; Aminoacyl-phosphatidylglycerol; Cardiolipin; Triethanolamine; Diethanolamine; Phosphodimethylethanolamine; CDP-2,3-bis-(O-geranylgeranyl)-sn-glycerol; 1-Acyl-sn-glycero-3-phosphoserine; 1-Acyl-sn-glycero-3-phosphoglycerol; Monolysocardiolipin; Diacylglycerylhomoserine; Diacylglyceryl-N,N,N-trimethylhomoserine; 2,3-Bis-(O-geranylgeranyl)-sn-glycero-1-phospho-L-serine; 2,3-Bis-(O-phytanyl)-sn-glycerol 1-phosphate; Heptaprenylglyceryl phosphate; Heptaprenylglycerol; Diacetylheptaprenylglycerol

## Modules complete in this genome
* Phosphatidylethanolamine (PE) biosynthesis, PA => PS => PE (M00093)

## Related pathways
* Glycolysis / Gluconeogenesis; Glycine, serine and threonine metabolism; Glycerolipid metabolism; Inositol phosphate metabolism; Ether lipid metabolism; Pyruvate metabolism
